One subsystem of Path2Models BMID000000142429, a genome-scale metabolic model of Helicobacter pylori (strain v225d): 2 reactions and 2 genes.
The model assigns no subsystems; reactions are grouped by the KEGG pathway of their KEGG reaction, so a group may be only a fragment of its pathway. Arrows are two-way because the pipeline did not curate directions.

1. D-alanine:D-alanine ligase (ADP-forming), EC 6.3.2.4
   H(+) + D-alanyl-D-alanine + ADP + phosphate <=> 2 D-alanine zwitterion + ATP  (intracellular)
   Genes: HPV225_0746
   KEGG R01150

2. alanine racemase, EC 5.1.1.1
   D-alanine zwitterion <=> L-alanine zwitterion  (intracellular)
   Genes: HPV225_0962
   KEGG R00401

Genes: HPV225_0746, HPV225_0962

Subsystem: D-Alanine metabolism